modelJoint_HS_ALL_c400 (opencobra/cobratoolbox), a genome-scale metabolic model of Bacteroides thetaiotaomicron VPI-5482: subsystems with one or two reactions

Benzoate Degradation
- BT2c25dho -> BTh + BTco2 + BT5odhf2a in the cytosol. 4-carboxymuconolactone decarboxylase, encoded by BT_1393.

Porphyrin and Chlorophyll Metabolism
- 4 BTh + BTo2 + 4 BTfe2 -> 2 BTh2o + 4 BTfe3 in the cytosol. ferroxidase, encoded by BT_4715.

tRNA Metabolism
- FPglu-L + FPatp + FPtrnaglu -> FPamp + FPppi + FPglutrna in the cytosol. Glutamyl-tRNA synthetase, encoded by FAEPRAA2165_02561.

Lipid Cell Wall Metabolism
- 2 LPaccoa -> LPaacoa + LPcoa in the cytosol. acetyl CoA C acetyltransferase, no gene assigned.
- LPudpg <-> LPudpgal in the cytosol. UDPglucose 4 epimerase, encoded by lp_0709 or lp_1200 or lp_2105 or lp_3481.

Putative
- LPacmanap -> LPacgam6p in the cytosol. N acetylmannosamine 6 phoshpate epimerase, encoded by lp_3571.

Alanine and aspartate metabolism
- LPasp-L -> LPnh4 + LPfum in the cytosol. L aspartase, encoded by lp_2830.
- LPatp + LPnh4 + LPasp-L -> LPh + LPamp + LPppi + LPasn-L in the cytosol. asparagine synthetase, encoded by lp_0957.

Citrate Cycle TCA
- LPcit -> LPac + LPoaa in the cytosol. Citrate lyase, encoded by lp_1093 and lp_1106 and lp_1107 and lp_1108 and lp_1109 and lp_1114.

Other
- LPh2o + LPpolypi -> 2 LPh + LPpi in the cytosol. exopolyphosphatase, encoded by lp_0841 or lp_0446 or lp_0843.
- LPatp + LPppi -> LPadp + LPpppi in the cytosol. polyphosphate kinase, encoded by lp_0842.

Valine leucine and isoleucine metabolism
- LPakg + LPile-L <-> LP3mop + LPglu-L in the cytosol. isoleucine transaminase, encoded by lp_2390.
- LPakg + LPval-L <-> LP3mob + LPglu-L in the cytosol. valine transaminase, encoded by lp_2390.

Pyruvate metabolism
- LPnad + LPlac-D <-> LPh + LPnadh + LPpyr in the cytosol. D lactate dehydrogenase, encoded by lp_2057.

Pentose Phosphate Cycle
- LPr5p <-> LPru5p-D in the cytosol. ribose 5 phosphate isomerase, encoded by lp_0354 or lp_0602.

Cplx Carb
- LPatp + LPlys-L + LPuamag -> 2 LPh + LPadp + LPpi + LPuAgl in the cytosol. UDP N acetylmuramoyl L alanyl D glutamate lysine synthetase alpha glutamate, encoded by lp_2380.
- LPh2o + LPudcpdp -> LPh + LPpi + LPudcpp in the cytosol. undecaprenyl diphosphatase, no gene assigned.

Chorismate Metabolism
- HPchor + HPnh4 -> HPanth + HPh2o + HPh + HPpyr in the cytosol. anthranilate synthase 2, encoded by (HP1282) and (HP1281).

Asparagine Metabolism
- HPasn-L + HPh2o -> HPasp-L + HPnh4 in the cytosol. L-asparaginase, encoded by HP0723.
- HPasp-L + HPatp + HPnh4 -> HPamp + HPasn-L + HPh + HPppi in the cytosol. asparagine synthetase, encoded by HP0723.

Phenylalanine biosynthesis
- HPchor -> HPpphn in the cytosol. chorismate mutase, encoded by HP0291.

Entner-Doudouroff Pathway
- HP6pgc -> HP2ddg6p + HPh2o in the cytosol. 6-phosphogluconate dehydratase, encoded by HP1100.
- HP2ddg6p -> HPg3p + HPpyr in the cytosol. 2-dehydro-3-deoxy-phosphogluconate aldolase, encoded by HP1099.

Proline Biosynthesis
- HPglu5sa <-> HP1pyr5c + HPh2o + HPh in the cytosol. L-glutamate 5-semialdehyde dehydratase, reversible, no gene assigned.
- HP1pyr5c + 2 HPh + HPnadph -> HPnadp + HPpro-L in the cytosol. pyrroline-5-carboxylate reductase, encoded by HP1158.

Gln Biosynthesis
- HPatp + HPglu-L + HPnh4 -> HPadp + HPgln-L + HPh + HPpi in the cytosol. glutamine synthetase, encoded by HP0512.

Val Metabolism
- HPalac-S + HPh + HPnadph -> HP23dhmb + HPnadp in the cytosol. acetohydroxy acid isomeroreductase, encoded by HP0330.

Ile Metabolism
- HP2ahbut + HPh + HPnadph -> HP23dhmp + HPnadp in the cytosol. ketol-acid reductoisomerase (2-Aceto-2-hydroxybutanoate), encoded by HP0330.

dGTP Biosynthesis
- HPgdp + HPtrdrd -> HPdgdp + HPh2o + HPtrdox in the cytosol. ribonucleoside-diphosphate reductase (GDP), encoded by (HP0680) and (HP0364).
- HPatp + HPdgdp <-> HPadp + HPdgtp in the cytosol. nucleoside-diphosphate kinase (ATP:dGDP), encoded by HP0198.

dUTP Biosynthesis
- HPtrdrd + HPudp -> HPdudp + HPh2o + HPtrdox in the cytosol. ribonucleoside-diphosphate reductase (UDP), encoded by (HP0680) and (HP0364).
- HPatp + HPdudp <-> HPadp + HPdutp in the cytosol. nucleoside-diphosphate kinase (ATP:dUDP), encoded by HP0198.

dCTP Biosynthesis
- HPcdp + HPtrdrd -> HPdcdp + HPh2o + HPtrdox in the cytosol. ribonucleoside-diphosphate reductase (CDP), encoded by (HP0680) and (HP0364).
- HPatp + HPdcdp <-> HPadp + HPdctp in the cytosol. nucleoside-diphosphate kinase (ATP:dCDP), encoded by HP0198.

dATP Biosynthesis
- HPatp + HPdadp <-> HPadp + HPdatp in the cytosol. nucleoside-diphosphate kinase (ATP:dADP), encoded by HP0198.
- HPadp + HPtrdrd -> HPdadp + HPh2o + HPtrdox in the cytosol. ribonucleoside-diphosphate reductase (ADP), encoded by (HP0680) and (HP0364).

Peroxynitrite
- HPno + HPo2s -> HPno3 in the cytosol. peroxynitrite formation (spontanous), no gene assigned.

Nitrite Metabolism
- HPno3 + HPtrdrd -> HPh2o + HPno2 + HPtrdox in the cytosol. nitrate reductase (NADPH,TRDRD), encoded by HP1563.

Salvage pathway of XTP
- HPpi + HPxtsn <-> HPr1p + HPxan in the cytosol. purine-nucleoside phosphorylase (Xanthosine), encoded by HP1178.
- HPprpp + HPxan -> HPppi + HPxmp in the cytosol. xanthine phosphoribosyltransferase, encoded by HP0735.

Serine Metabolism
- HPser-L -> HPnh4 + HPpyr in the cytosol. L-serine deaminase, encoded by HP0132.

Tyrosine Biosynthesis
- HPakg + HPtyr-L <-> HP34hpp + HPglu-L in the cytosol. tyrosine transaminase, encoded by HP0672.

Glycerolipid Metabolism
- KPglyc -> KPh2o + KP3hppnl in the cytosol. Glycerol dehydratase, encoded by (KPN_03487 and KPN_03488 and KPN_03489) or (KPN_03206 and KPN_03205 and KPN_03207).
- KP3hppnl + KPh + KPnadh -> KP13ppd + KPnad in the cytosol. 1,3-propanediol dehydrogenase, encoded by KPN_03491.

Amino acid, ala
- KPakg + KPala-L <-> KPglu-L + KPpyr in the cytosol. L-alanine transaminase, no gene assigned.

Tranport
- KPbz [extracellular space] <-> KPbz [cytosol]. benzoate transport (diffusion), encoded by KPN_SPONT.
- KPpheme [compartment p] -> KPpheme [extracellular space]. protoheme transport irreversible out via diffusion (periplasm to extracellular), no gene assigned.

Alanine Aspartate Metabolism
- KPh2o + KPala-D + KPfad -> KPpyr + KPfadh2 + KPnh4 in the cytosol. D-Amino acid dehydrogenase, encoded by KPN_02309.

Tranport, Inner Membrane
- KPh [compartment p] + KP2ddglcn [compartment p] <-> KPh [cytosol] + KP2ddglcn [cytosol]. 2-dehydro-3-deoxy-D-gluconate transport via proton symport, reversible (periplasm), encoded by KPN_01123.

Purine Metabolism, Transport
- KPgua [compartment p] <-> KPgua [cytosol]. Guanine transport via diffusion (periplasm), encoded by KPN_01664.

Glycerolipid metabolism
- KPh + KPnadh + KPlald-D -> KPnad + KP12ppd-R in the cytosol. lacaldehyde reductase (R-propane-1,2-diol forming), irreversible, encoded by KPN_03150.
- KPh + KPnadh + KPlald-L -> KP12ppd-S + KPnad in the cytosol. lacaldehyde reductase (S-propane-1,2-diol forming), irreversible, encoded by KPN_03150.

lipopolysaccharide biosynthesis
- SEdtdp4aaddg + SEunagamu -> SEh + SEdtdp + SEunagamuf in the cytosol. dTDP-N-4-acetamido-4,6-dideoxy-D-galactose transferase, encoded by STM3927.

aminophosphonate metabolism
- SEpyr + SEAEP -> SEala-L + SEPald in the cytosol. 2 aminoethylphosphonate pyruvate transaminase, encoded by STM0431.
- SEh2o + SEPald -> SEpi + SEacald in the cytosol. phosphonoacetaldehyde hydrolase, encoded by STM0432.

Alternate carbon metabolism
- 2 SEnad + SEguln-L -> 2 SEnadh + SEfruur in the cytosol. L-gulonate reductase, no gene assigned.

Translation
- 2 SEh + SEr5p + SEura -> SEh2o + SEpsd5p in the cytosol. Pseudouridylate synthase, encoded by STM2662.

Histidine metabolism
- SEh2o + SEurocan -> SE4iz5pp in the cytosol. urocanate hydratase, no gene assigned. Closed in the default model.

Growth
- 53.3039 SEh2o [cytosol] + 0.000188 SE12dgr2_ST [compartment p] + 59.9643 SEatp [cytosol] + 0.001 SEamp [cytosol] + 5e-05 SEnadh [cytosol] + 0.00215 SEnad [cytosol] + 0.0004 SEnadph [cytosol] + 0.00013 SEnadp [cytosol] + 1e-05 SEfad [cytosol] + 0.25606 SEglu-L [cytosol] + 6e-06 SEcoa [cytosol] + 5e-05 SEaccoa [cytosol] + 0.18633 SEgtp [cytosol] + 0.20023 SEgln-L [cytosol] + 0.37401 SEasp-L [cytosol] + 0.7484 SEala-L [cytosol] + 0.035 SEptrc [cytosol] + 3e-06 SEsuccoa [cytosol] + 1.499 SEgly [cytosol] + 0.067143 SEhis-L [cytosol] + 0.20649 SEleu-L [cytosol] + 0.34983 SEthr-L [cytosol] + 0.017197 SEcys-L [cytosol] + 0.25697 SEpro-L [cytosol] + 0.13081 SEarg-L [cytosol] + 0.27269 SEasn-L [cytosol] + 0.10473 SEmet-L [cytosol] + 0.3114 SElys-L [cytosol] + 0.15455 SEutp [cytosol] + 0.16689 SEctp [cytosol] + 0.026137 SEdatp [cytosol] + 0.028567 SEdctp [cytosol] + 0.31722 SEser-L [cytosol] + 0.003 SEudpg [cytosol] + 0.000937 SEcolipaOA [extracellular space] + 0.13874 SEphe-L [cytosol] + 0.040246 SEtyr-L [cytosol] + 0.026137 SEdttp [cytosol] + 0.028567 SEdgtp [cytosol] + 0.087361 SEile-L [cytosol] + 0.28458 SEval-L [cytosol] + 0.087887 SEtrp-L [cytosol] + 0.027476 SEglycogen [cytosol] + 0.007 SEspmd [cytosol] + 0.05 SE5mthf [cytosol] + 0.049404 SEpeptido_ST [compartment p] + 1.4e-05 SEclpn2_ST [compartment p] + 0.00042 SEpg2_ST [compartment p] + 0.001531 SEpe2_ST [compartment p] + 4e-06 SEps2_ST [compartment p] + 4e-06 SEpa2_ST [compartment p] -> 59.81 SEadp [cytosol] + 59.81 SEpi [cytosol] + 58.2669 SEh [cytosol] + 0.77153 SEppi [cytosol]. biomass equation from http://www.biomedcentral.com/1752-0509/3/38, no gene assigned.
- 53.3039 SEh2o [cytosol] + 0.000188 SE12dgr2_ST [compartment p] + 59.9643 SEatp [cytosol] + 0.001 SEamp [cytosol] + 5e-05 SEnadh [cytosol] + 0.00215 SEnad [cytosol] + 0.0004 SEnadph [cytosol] + 0.00013 SEnadp [cytosol] + 1e-05 SEfad [cytosol] + 0.25606 SEglu-L [cytosol] + 6e-06 SEcoa [cytosol] + 5e-05 SEaccoa [cytosol] + 0.18633 SEgtp [cytosol] + 0.20023 SEgln-L [cytosol] + 0.37401 SEasp-L [cytosol] + 0.7484 SEala-L [cytosol] + 0.035 SEptrc [cytosol] + 3e-06 SEsuccoa [cytosol] + 1.499 SEgly [cytosol] + 0.067143 SEhis-L [cytosol] + 0.20649 SEleu-L [cytosol] + 0.34983 SEthr-L [cytosol] + 0.017197 SEcys-L [cytosol] + 0.25697 SEpro-L [cytosol] + 0.007106 SEfe2 [cytosol] + 0.13081 SEarg-L [cytosol] + 0.27269 SEasn-L [cytosol] + 0.10473 SEmet-L [cytosol] + 0.004737 SEca2 [cytosol] + 0.3114 SElys-L [cytosol] + 0.004737 SEcl [cytosol] + 0.003158 SEcobalt2 [cytosol] + 0.15455 SEutp [cytosol] + 0.16689 SEctp [cytosol] + 0.003158 SEcu2 [cytosol] + 0.026137 SEdatp [cytosol] + 0.028567 SEdctp [cytosol] + 0.31722 SEser-L [cytosol] + 0.003 SEudpg [cytosol] + 0.000937 SEcolipaOA [extracellular space] + 0.13874 SEphe-L [cytosol] + 0.040246 SEtyr-L [cytosol] + 0.1776 SEk [cytosol] + 0.007895 SEmg2 [cytosol] + 0.026137 SEdttp [cytosol] + 0.028567 SEdgtp [cytosol] + 0.087361 SEile-L [cytosol] + 0.003158 SEmobd [cytosol] + 0.28458 SEval-L [cytosol] + 0.087887 SEtrp-L [cytosol] + 0.000223 SEsheme [cytosol] + 0.003158 SEmn2 [cytosol] + 0.003158 SEzn2 [cytosol] + 0.027476 SEglycogen [cytosol] + 0.007 SEspmd [cytosol] + 0.05 SE5mthf [cytosol] + 0.049404 SEpeptido_ST [compartment p] + 1.4e-05 SEclpn2_ST [compartment p] + 0.00042 SEpg2_ST [compartment p] + 0.001531 SEpe2_ST [compartment p] + 4e-06 SEps2_ST [compartment p] + 4e-06 SEpa2_ST [compartment p] -> 59.81 SEadp [cytosol] + 59.81 SEpi [cytosol] + 58.2669 SEh [cytosol] + 0.77153 SEppi [cytosol]. biomass equation from http://www.biomedcentral.com/1752-0509/3/38 including metals from iAF1260 biomass function, no gene assigned.

Urea Degradation
- ESh2o + ESurea -> ESco2 + 2 ESnh4 in the cytosol. urease, encoded by NONE.
- EEh2o + EEurea -> EEco2 + 2 EEnh4 in the cytosol. urease, encoded by (Z1143 and Z1144 and Z1145 and Z1146 and Z1147 and Z1148) or (Z1582 and Z1583 and Z1584 and Z1585 and Z1586 and Z1587).

Stilbene, coumarine and lignin biosynthesis
- HSh2o + HSbdg2hc -> HSh + HSglc-D + HS2coum in the cytosol. BDG2HCGHD, encoded by 57733.1.
- HSo2 + 2 HST4hcinnm -> 2 HS34dhcinm in the cytosol. T4HCINNOX, encoded by 7299.1.

Heme Degradation
- 3 HSo2 + 5 HSh + 3 HSnadph + HSpheme -> 3 HSh2o + 3 HSnadp + HSbiliverd + HSco + HSfe2 in the cytosol. HOXG, encoded by (3162.1) or (3163.1).
- HSh + HSnadph + HSbiliverd -> HSnadp + HSbilirub in the cytosol. BILIRED, encoded by (645.1) or (644.1).

FAO, cholesterol metabolism,amino acid metabolism
- HSaccoa + HScrn -> HScoa + HSacrn in the cytosol. production of acetylcarnitine, encoded by 1374.1 or 1375.1 or 126129.1.

fatty acid Metabolism, peroxisomal
- HSaccoa + HScrn <-> HScoa + HSacrn in the compartment x. esterification of acetylcoa to acetylcarnitine for transport from peroxisomes to mitochondria., encoded by 1384.1.

FAO, leucine metabolism
- HScrn + HSivcoa <-> HScoa + HSivcrn in the cytosol. production of isovalerylcarnitine, encoded by 1374.1 or 1375.1 or 126129.1.

FAO, isoleucine metabolism
- HS2mb2coa + HScrn <-> HScoa + HSc51crn in the cytosol. production of tiglylcarnitine, encoded by 1374.1 or 1375.1 or 126129.1.

Transport, Lumen
- HSchsterol [compartment u] <-> HSchsterol [cytosol]. difussion of cholesterol accross the brush border membrane, no gene assigned.
- HSdag_hs [compartment u] <-> HSdag_hs [cytosol]. difussion of di-acyl glycerol accross the brush border membrane, no gene assigned.

D-arg and D-orn metabolism
- HSo2 + HSh2o + HSarg-D -> HSh2o2 + HSnh4 + HS5g2oxpt in the compartment x. DARGOp, encoded by 1610.1.
- HSo2 + HSh2o + HSorn-D -> HSh2o2 + HSnh4 + HS5a2opntn in the compartment x. DORNOp, encoded by 1610.1.